Metabolic pathways - Geobacillus thermodenitrificans (part 7 of 8)
KEGG pathway gtn01100
Organism: Geobacillus thermodenitrificans (Prokaryotes > Bacteria > Bacilli > Geobacillus)
Derived from the reference map by orthology, which does not show that the pathway is active here.

Further reactions:
D-Fructose <=> D-Fructose 1-phosphate. Protein N(pi)-phospho-L-histidine + D-Fructose <=> Protein histidine + D-Fructose 1-phosphate (R03232, EC 2.7.1.202). Catalysed by fructose PTS system EIIBC or EIIC component: GTNG_1726, GTNG_3217.
alpha-D-Glucose <=> beta-D-Glucose (R01602, EC 5.1.3.3). Catalysed by aldose 1-epimerase: GTNG_1777.
beta-D-Glucose <=> beta-D-Glucose 6-phosphate. ATP + beta-D-Glucose <=> ADP + beta-D-Glucose 6-phosphate (R01600, EC 2.7.1.2). Catalysed by glucokinase: GTNG_2381.
alpha-D-Glucose 6-phosphate <=> alpha-D-Glucose. Protein N(pi)-phospho-L-histidine + D-Glucose <=> Protein histidine + alpha-D-Glucose 6-phosphate (R02738, EC 2.7.1.199). Catalysed by sugar PTS system EIIA component: GTNG_3378; glucose PTS system EIICBA or EIICB component: GTNG_0878.
CTP <=> CMP. CTP + H2O <=> CMP + Diphosphate (R00515, EC 3.6.1.-). Catalysed by nucleoside triphosphate pyrophosphatase: maf (GTNG_2549).
CMP <=> Cytidine. CMP + H2O <=> Cytidine + Orthophosphate (R00511, EC 3.1.3.5, 3.1.3.-). Catalysed by 5'-nucleotidase: yunD; pyrimidine 5'-nucleotidase: GTNG_2386.
Cytidine <=> Uridine. Cytidine + H2O <=> Uridine + Ammonia (R01878, EC 3.5.4.5). Catalysed by cytidine deaminase: cdd (GTNG_2426).
Uracil <=> Pseudouridine 5'-phosphate. Uracil + D-Ribose 5-phosphate <=> Pseudouridine 5'-phosphate + H2O (R01055, EC 4.2.1.70). Catalysed by pseudouridylate synthase: GTNG_1232.
Cytidine <=> Cytosine. Cytidine + Orthophosphate <=> Cytosine + alpha-D-Ribose 1-phosphate (R02296, EC 2.4.2.2). Catalysed by pyrimidine-nucleoside phosphorylase: GTNG_2243.
CMP <=> Cytidine. ATP + Cytidine <=> ADP + CMP (R00513, EC 2.7.1.48). Catalysed by uridine kinase: GTNG_1303, udk (GTNG_2481).
CMP <=> Cytidine. UTP + Cytidine <=> UDP + CMP (R00516). Catalysed by uridine kinase: GTNG_1303, udk.
CMP <=> Cytidine. GTP + Cytidine <=> GDP + CMP (R00517, EC 2.7.1.48). Catalysed by uridine kinase: GTNG_1303, udk.
CMP <=> Cytidine. dATP + Cytidine <=> dADP + CMP (R01548). Catalysed by uridine kinase: GTNG_1303, udk.
CMP <=> Cytidine. dGTP + Cytidine <=> dGDP + CMP (R02091). Catalysed by uridine kinase: GTNG_1303, udk.
CMP <=> Cytidine. dCTP + Cytidine <=> dCDP + CMP (R02371). Catalysed by uridine kinase: GTNG_1303, udk.
CMP <=> Cytidine. dUTP + Cytidine <=> dUDP + CMP (R02372). Catalysed by uridine kinase: GTNG_1303, udk.
CDP <=> CMP. ATP + CMP <=> ADP + CDP (R00512, EC 2.7.4.25). Catalysed by CMP/dCMP kinase: cmk (GTNG_2163).
dUDP <=> dUMP. ATP + dUMP <=> ADP + dUDP (R02098, EC 2.7.4.9). Catalysed by dTMP kinase: tmk.
dUMP <=> dCMP. dCMP + H2O <=> dUMP + Ammonia (R01663, EC 3.5.4.12). Catalysed by dCMP deaminase: comEB (GTNG_2452).
L-Lysine <=> L-2-Aminoadipate 6-semialdehyde. L-Lysine + NAD+ + H2O <=> L-2-Aminoadipate 6-semialdehyde + NADH + Ammonia + H+ (R00446, EC 1.4.1.18). Catalysed by lysine 6-dehydrogenase: GTNG_0350.
(S)-5-Amino-3-oxohexanoic acid <=> L-3-Aminobutyryl-CoA. (S)-5-Amino-3-oxohexanoic acid + Acetyl-CoA <=> L-3-Aminobutyryl-CoA + Acetoacetate (R10564, EC 2.3.1.247). Catalysed by 3-keto-5-aminohexanoate cleavage enzyme: GTNG_2707.
Glutaryl-CoA <=> Glutaconyl-1-CoA. Glutaryl-CoA + Acceptor <=> Glutaconyl-1-CoA + Reduced acceptor (R05579, EC 1.3.99.32). Catalysed by glutaryl-CoA dehydrogenase (non-decarboxylating): GTNG_0452.
D-Lysine <=> 6-Amino-2-oxohexanoate. D-Lysine + 2-Oxo acid <=> 6-Amino-2-oxohexanoate + D-Amino acid (R02851, EC 2.6.1.21). Catalysed by D-alanine transaminase: GTNG_0579.
D-Serine <=> Pyruvate. D-Serine <=> Pyruvate + Ammonia (R00221, EC 4.3.1.18). Catalysed by D-serine dehydratase: GTNG_1833.
L-Serine <=> Dehydroalanine. L-Serine <=> Dehydroalanine + H2O (R00590, EC 4.3.1.17). Catalysed by L-serine dehydratase: GTNG_1036, GTNG_1037.
L-Serine <=> 5,10-Methylenetetrahydromethanopterin. L-Serine + 5,6,7,8-Tetrahydromethanopterin <=> 5,10-Methylenetetrahydromethanopterin + Glycine + H2O (R09099, EC 2.1.2.1). Catalysed by glycine hydroxymethyltransferase: GTNG_3314.
Chitobiose <=> N-Acetyl-D-glucosamine. Chitobiose + H2O <=> 2 N-Acetyl-D-glucosamine (R00022, EC 3.2.1.52). Catalysed by beta-N-acetylhexosaminidase: GTNG_1289, GTNG_3239.
Uroporphyrinogen I <=> Coproporphyrinogen I. Uroporphyrinogen I <=> Coproporphyrinogen I + 4 CO2 (R04972, EC 4.1.1.37). Catalysed by uroporphyrinogen decarboxylase: GTNG_0569.
Heme <=> Heme O. Heme + H2O + trans,trans-Farnesyl diphosphate <=> Heme O + Diphosphate (R07411, EC 2.5.1.141). Catalysed by heme o synthase: GTNG_0946.
Heme O <=> Heme A. Heme O + H2O + 2 Acceptor <=> Heme A + 2 Reduced acceptor (R07412, EC 1.17.99.9). Catalysed by heme a synthase: GTNG_0945, GTNG_1516.
Hydroxyproline <=> L-1-Pyrroline-3-hydroxy-5-carboxylate. Hydroxyproline + NAD+ <=> L-1-Pyrroline-3-hydroxy-5-carboxylate + NADH + H+ (R03291, EC 1.5.1.2). Catalysed by pyrroline-5-carboxylate reductase: GTNG_2261.
Hydroxyproline <=> L-1-Pyrroline-3-hydroxy-5-carboxylate. Hydroxyproline + NADP+ <=> L-1-Pyrroline-3-hydroxy-5-carboxylate + NADPH + H+ (R03293, EC 1.5.1.2). Catalysed by pyrroline-5-carboxylate reductase: GTNG_2261.
alpha-D-Ribose 1-phosphate <=> D-Ribose 5-phosphate (R01057, EC 5.4.2.2, 5.4.2.7). Catalysed by phosphoglucomutase: GTNG_0513; phosphopentomutase: GTNG_2245; phosphomannomutase / phosphoglucomutase: manB.
UMP <=> UTP. UTP + H2O <=> UMP + Diphosphate (R00662, EC 3.6.1.-). Catalysed by nucleoside triphosphate pyrophosphatase: maf.
UMP <=> Uridine. UMP + H2O <=> Uridine + Orthophosphate (R00963, EC 3.1.3.5, 3.1.3.-). Catalysed by 5'-nucleotidase: yunD; pyrimidine 5'-nucleotidase: GTNG_2386.
UMP <=> Uracil. UMP + Diphosphate <=> Uracil + 5-Phospho-alpha-D-ribose 1-diphosphate (R00966, EC 2.4.2.9). Catalysed by uracil phosphoribosyltransferase: upp (GTNG_3313); pyrimidine operon attenuation protein / uracil phosphoribosyltransferase: GTNG_1004.
UMP <=> Uridine. UTP + Uridine <=> UDP + UMP (R00967). Catalysed by uridine kinase: GTNG_1303, udk.
UMP <=> Uridine. GTP + Uridine <=> GDP + UMP (R00968, EC 2.7.1.48). Catalysed by uridine kinase: GTNG_1303, udk.
UMP <=> Uridine. ITP + Uridine <=> IDP + UMP (R00970). Catalysed by uridine kinase: GTNG_1303, udk.
UMP <=> Uridine. dGTP + Uridine <=> dGDP + UMP (R01880). Catalysed by uridine kinase: GTNG_1303, udk.
UMP <=> Uridine. dTTP + Uridine <=> dTDP + UMP (R02097). Catalysed by uridine kinase: GTNG_1303, udk.
UMP <=> Uridine. dCTP + Uridine <=> dCDP + UMP (R02327). Catalysed by uridine kinase: GTNG_1303, udk.
UMP <=> Uridine. dUTP + Uridine <=> dUDP + UMP (R02332). Catalysed by uridine kinase: GTNG_1303, udk.
Thiamin diphosphate <=> Thiamin monophosphate. Thiamin diphosphate + H2O <=> Thiamin monophosphate + Orthophosphate (R00615, EC 3.6.1.-). Catalysed by ribosome biogenesis GTPase / thiamine phosphate phosphatase: GTNG_1030.
Thiamin diphosphate <=> Thiamin triphosphate. Thiamin diphosphate + ADP <=> Thiamin triphosphate + AMP (R11319, EC 2.7.4.3). Catalysed by adenylate kinase: adk.
Inositol 1-phosphate <=> myo-Inositol. Inositol 1-phosphate + H2O <=> myo-Inositol + Orthophosphate (R01185, EC 3.1.3.25). Catalysed by myo-inositol-1(or 4)-monophosphatase: GTNG_0933.
myo-Inositol <=> 2,4,6/3,5-Pentahydroxycyclohexanone. myo-Inositol + NAD+ <=> 2,4,6/3,5-Pentahydroxycyclohexanone + NADH + H+ (R01183, EC 1.1.1.18). Catalysed by myo-inositol 2-dehydrogenase / D-chiro-inositol 1-dehydrogenase: GTNG_1811, GTNG_1817.
2,4,6/3,5-Pentahydroxycyclohexanone <=> 3D-3,5/4-Trihydroxycyclohexane-1,2-dione. 2,4,6/3,5-Pentahydroxycyclohexanone <=> 3D-3,5/4-Trihydroxycyclohexane-1,2-dione + H2O (R02782, EC 4.2.1.44). Catalysed by inosose dehydratase: iolE (GTNG_1809).
3D-3,5/4-Trihydroxycyclohexane-1,2-dione <=> 5-Deoxy-D-glucuronate. 3D-3,5/4-Trihydroxycyclohexane-1,2-dione + H2O <=> 5-Deoxy-D-glucuronate (R08603, EC 3.7.1.22). Catalysed by 3D-(3,5/4)-trihydroxycyclohexane-1,2-dione acylhydrolase (decyclizing): iolD (GTNG_1810).
5-Deoxy-D-glucuronate <=> 2-Deoxy-5-keto-D-gluconic acid (R08503, EC 5.3.1.30). Catalysed by 5-deoxy-glucuronate isomerase: iolB (GTNG_1808).
Links Menaquinol and Menaquinone. 2 Menaquinol + Oxygen + n H+ <=> 2 Menaquinone + 2 H2O + n H+ (R09492, EC 7.1.1.5). Catalysed by cytochrome aa3-600 menaquinol oxidase subunit II: GTNG_3391; cytochrome aa3-600 menaquinol oxidase subunit I: GTNG_3390; cytochrome aa3-600 menaquinol oxidase subunit III: GTNG_3389; cytochrome aa3-600 menaquinol oxidase subunit IV: GTNG_3388.
2-Polyprenyl-6-methoxy-1,4-benzoquinone <=> 2-Polyprenyl-3-methyl-6-methoxy-1,4-benzoquinone. 2-Polyprenyl-6-methoxy-1,4-benzoquinone + S-Adenosyl-L-methionine <=> 2-Polyprenyl-3-methyl-6-methoxy-1,4-benzoquinone + S-Adenosyl-L-homocysteine (R08774). Catalysed by demethylmenaquinone methyltransferase / 2-methoxy-6-polyprenyl-1,4-benzoquinol methylase: GTNG_2145.
Links Ubiquinol and Ubiquinone. 2 Ubiquinol + Oxygen + 4 H+ <=> 2 Ubiquinone + 2 H2O + 4 H+ (R11325, EC 7.1.1.7). Catalysed by cytochrome bd ubiquinol oxidase subunit I: GTNG_0518; cytochrome bd ubiquinol oxidase subunit II: GTNG_0519.
L-Homocysteine <=> Hydrogen sulfide. L-Homocysteine + H2O <=> Hydrogen sulfide + Ammonia + 2-Oxobutanoate (R01283, EC 4.4.1.2). Catalysed by cystathionine gamma-lyase / homocysteine desulfhydrase: GTNG_2473.
meso-2,6-Diaminoheptanedioate <=> UDP-N-acetylmuramoyl-L-alanyl-gamma-D-glutamyl-meso-2,6-diaminopimelate. ATP + UDP-N-acetylmuramoyl-L-alanyl-D-glutamate + meso-2,6-Diaminoheptanedioate <=> ADP + Orthophosphate + UDP-N-acetylmuramoyl-L-alanyl-gamma-D-glutamyl-meso-2,6-diaminopimelate (R02788, EC 6.3.2.13). Catalysed by UDP-N-acetylmuramoyl-L-alanyl-D-glutamate--2,6-diaminopimelate ligase: GTNG_0980.
UDP-N-acetylmuramoyl-L-alanyl-gamma-D-glutamyl-meso-2,6-diaminopimelate <=> UDP-N-acetylmuramoyl-L-alanyl-D-glutamyl-6-carboxy-L-lysyl-D-alanyl-D-alanine. ATP + UDP-N-acetylmuramoyl-L-alanyl-gamma-D-glutamyl-meso-2,6-diaminopimelate + D-Alanyl-D-alanine <=> ADP + Orthophosphate + UDP-N-acetylmuramoyl-L-alanyl-D-glutamyl-6-carboxy-L-lysyl-D-alanyl-D-alanine (R04617, EC 6.3.2.10). Catalysed by UDP-N-acetylmuramoyl-tripeptide--D-alanyl-D-alanine ligase: GTNG_0199.
UDP-N-acetylmuramoyl-L-alanyl-D-glutamyl-6-carboxy-L-lysyl-D-alanyl-D-alanine <=> Undecaprenyl-diphospho-N-acetylmuramoyl-L-alanyl-D-glutamyl-meso-2,6-diaminopimeloyl-D-alanyl-D-alanine. UDP-N-acetylmuramoyl-L-alanyl-D-glutamyl-6-carboxy-L-lysyl-D-alanyl-D-alanine + di-trans,poly-cis-Undecaprenyl phosphate <=> UMP + Undecaprenyl-diphospho-N-acetylmuramoyl-L-alanyl-D-glutamyl-meso-2,6-diaminopimeloyl-D-alanyl-D-alanine (R05630, EC 2.7.8.13). Catalysed by phospho-N-acetylmuramoyl-pentapeptide-transferase: GTNG_0982.
Undecaprenyl-diphospho-N-acetylmuramoyl-L-alanyl-D-glutamyl-meso-2,6-diaminopimeloyl-D-alanyl-D-alanine <=> Undecaprenyl-diphospho-N-acetylmuramoyl-(N-acetylglucosamine)-L-alanyl-D-glutamyl-meso-2,6-diaminopimeloyl-D-alanyl-D-alanine. Undecaprenyl-diphospho-N-acetylmuramoyl-L-alanyl-D-glutamyl-meso-2,6-diaminopimeloyl-D-alanyl-D-alanine + UDP-N-acetyl-alpha-D-glucosamine <=> Undecaprenyl-diphospho-N-acetylmuramoyl-(N-acetylglucosamine)-L-alanyl-D-glutamyl-meso-2,6-diaminopimeloyl-D-alanyl-D-alanine + UDP (R05032, EC 2.4.1.227). Catalysed by UDP-N-acetylglucosamine--N-acetylmuramyl-(pentapeptide) pyrophosphoryl-undecaprenol N-acetylglucosamine transferase: GTNG_0194.
Sucrose <=> D-Glucose + D-Fructose. Sucrose + H2O <=> D-Fructose + D-Glucose (R00801, EC 3.2.1.20). Catalysed by alpha-glucosidase: GTNG_0528.
alpha,alpha'-Trehalose 6-phosphate <=> D-Glucose. H2O + alpha,alpha'-Trehalose 6-phosphate <=> D-Glucose + D-Glucose 6-phosphate (R00837, EC 3.2.1.93). Catalysed by trehalose-6-phosphate hydrolase: GTNG_1643.
D-Glucuronolactone <=> D-Glucarate. D-Glucuronolactone + NAD+ + 2 H2O <=> D-Glucarate + NADH + H+ (R02957, EC 1.2.1.3). Catalysed by aldehyde dehydrogenase (NAD+): GTNG_0293, paaZ.
2,5-Dioxopentanoate <=> 2-Oxoglutarate. 2,5-Dioxopentanoate + NAD+ + H2O <=> 2-Oxoglutarate + NADH + H+ (R11768, EC 1.2.1.-). Catalysed by alpha-ketoglutaric semialdehyde dehydrogenase: GTNG_0349, GTNG_1271, GTNG_1865.
L-Arabinose <=> L-Ribulose (R01761, EC 5.3.1.4). Catalysed by L-arabinose isomerase: araA (GTNG_1795).
O-Succinyl-L-homoserine <=> 2-Oxobutanoate. O-Succinyl-L-homoserine + H2O <=> 2-Oxobutanoate + Succinate + Ammonia (R00999, EC 2.5.1.48). Catalysed by cystathionine gamma-synthase: GTNG_0745, GTNG_2270.
O-Succinyl-L-homoserine <=> L-Homocysteine. O-Succinyl-L-homoserine + Hydrogen sulfide <=> L-Homocysteine + Succinate (R01288, EC 2.5.1.48). Catalysed by cystathionine gamma-synthase: GTNG_0745, GTNG_2270.
Indole-3-acetaldehyde <=> Indole-3-acetate. Indole-3-acetaldehyde + NAD+ + H2O <=> Indole-3-acetate + NADH + H+ (R02678, EC 1.2.1.3). Catalysed by aldehyde dehydrogenase (NAD+): GTNG_0293, paaZ.
L-Tryptophan <=> Indolepyruvate. L-Tryptophan + H2O + Oxygen <=> Indolepyruvate + Ammonia + Hydrogen peroxide (R00677, EC 1.4.3.2). Catalysed by L-amino-acid oxidase: GTNG_0259.
Phenylacetyl-CoA <=> Phenylacetic acid. Phenylacetyl-CoA + H2O <=> Phenylacetic acid + CoA (R09840, EC 3.1.2.-). Catalysed by acyl-CoA thioesterase: GTNG_1222.
L-Formylkynurenine <=> Formylanthranilate. L-Formylkynurenine + H2O <=> Formylanthranilate + L-Alanine (R03936, EC 3.7.1.3). Catalysed by kynureninase: GTNG_3166.
Formylanthranilate <=> Anthranilate. Formylanthranilate + H2O <=> Formate + Anthranilate (R00988, EC 3.5.1.9). Catalysed by arylformamidase: GTNG_2265, GTNG_3169.
Anthranilate <=> L-Kynurenine. L-Kynurenine + H2O <=> Anthranilate + L-Alanine (R00987, EC 3.7.1.3). Catalysed by kynureninase: GTNG_3166.
Anthranilate <=> 3-Hydroxyanthranilate. Anthranilate + FADH2 + Oxygen <=> 3-Hydroxyanthranilate + FAD + H2O (R09517, EC 1.14.14.8). Catalysed by anthranilate 3-monooxygenase (FAD) / 4-hydroxyphenylacetate 3-monooxygenase: GTNG_3160; FAD reductase [NAD(P)H]: GTNG_3158.
3-Hydroxyanthranilate <=> Cinnavalininate. 2 3-Hydroxyanthranilate + 4 Oxygen <=> Cinnavalininate + 2 Superoxide + 2 Hydrogen peroxide + 2 H+ (R02670, EC 1.11.1.21). Catalysed by catalase-peroxidase: GTNG_1561.
Nicotinate D-ribonucleotide <=> Nicotinate. Nicotinate D-ribonucleotide + Diphosphate + ADP + Orthophosphate <=> Nicotinate + 5-Phospho-alpha-D-ribose 1-diphosphate + ATP + H2O + H+ (R01724, EC 6.3.4.21). Catalysed by nicotinate phosphoribosyltransferase: GTNG_1705.
Nicotinate D-ribonucleotide <=> Nicotinate D-ribonucleoside. Nicotinate D-ribonucleotide + H2O <=> Nicotinate D-ribonucleoside + Orthophosphate (R03346, EC 3.1.3.5). Catalysed by 5'-nucleotidase: yunD.
Nicotinate D-ribonucleoside <=> Nicotinate. Nicotinate D-ribonucleoside + Orthophosphate <=> Nicotinate + alpha-D-Ribose 1-phosphate + H+ (R02295, EC 2.4.2.1). Catalysed by purine-nucleoside phosphorylase: GTNG_2244; purine-nucleoside phosphorylase: GTNG_1427.
NAD+ <=> NADP+. ATP + NAD+ <=> ADP + NADP+ (R00104, EC 2.7.1.23). Catalysed by NAD+ kinase: GTNG_0710, GTNG_2695.
NAD+ <=> Nicotinamide. NAD+ + Histone N6-acetyl-L-lysine + H2O <=> Nicotinamide + Histone-L-lysine + O-Acetyl-ADP-ribose + H+ (R10633, EC 2.3.1.286). Catalysed by NAD-dependent protein deacetylase/lipoamidase: GTNG_1298, GTNG_1502.
NAD+ <=> Nicotinamide. NAD+ + Protein N6-acetyl-L-lysine + H2O <=> Nicotinamide + Protein lysine + O-Acetyl-ADP-ribose + H+ (R10634, EC 2.3.1.286). Catalysed by NAD-dependent protein deacetylase/lipoamidase: GTNG_1298, GTNG_1502.
dGDP <=> dGTP. dGTP + Pyruvate <=> dGDP + Phosphoenolpyruvate (R01858, EC 2.7.1.40). Catalysed by pyruvate kinase: pykA, GTNG_2971.
dGDP <=> dGMP. ATP + dGMP <=> ADP + dGDP (R02090, EC 2.7.4.8). Catalysed by guanylate kinase: gmk.
dCDP <=> dCMP. ATP + dCMP <=> ADP + dCDP (R01665, EC 2.7.4.25). Catalysed by CMP/dCMP kinase: cmk.
4-Methyl-2-oxopentanoate <=> L-Leucine. L-Leucine + H2O + NAD+ <=> 4-Methyl-2-oxopentanoate + Ammonia + NADH + H+ (R01088, EC 1.4.1.9). Catalysed by leucine dehydrogenase: GTNG_2310.
Links Enzyme N6-(lipoyl)lysine + 4-Methyl-2-oxopentanoate and [Dihydrolipoyllysine-residue (2-methylpropanoyl)transferase] S-(3-methylbutanoyl)dihydrolipoyllysine. 4-Methyl-2-oxopentanoate + Enzyme N6-(lipoyl)lysine <=> [Dihydrolipoyllysine-residue (2-methylpropanoyl)transferase] S-(3-methylbutanoyl)dihydrolipoyllysine + CO2 (R01702, EC 1.2.4.4). Catalysed by 2-oxoisovalerate dehydrogenase E1 component subunit alpha: GTNG_1912, GTNG_2307; 2-oxoisovalerate dehydrogenase E1 component subunit beta: GTNG_1911, GTNG_2306.
L-Alanine <=> Pyruvate. L-Alanine + NAD+ + H2O <=> Pyruvate + Ammonia + NADH + H+ (R00396, EC 1.4.1.1). Catalysed by alanine dehydrogenase: GTNG_2677, GTNG_3381.
L-Alanine <=> D-Alanine (R00401, EC 5.1.1.1). Catalysed by alanine racemase: GTNG_0205.
Formate <=> CO2. Formate + NAD+ <=> H+ + CO2 + NADH (R00519, EC 1.17.1.9). Catalysed by formate dehydrogenase major subunit: GTNG_0464.
D-Arginine <=> 5-Guanidino-2-oxopentanoate. D-Arginine + 2-Oxo acid <=> 5-Guanidino-2-oxopentanoate + D-Amino acid (R02924, EC 2.6.1.21). Catalysed by D-alanine transaminase: GTNG_0579.
Indole <=> L-Tryptophan. L-Serine + Indole <=> L-Tryptophan + H2O (R00674, EC 4.2.1.20). Catalysed by tryptophan synthase alpha chain: GTNG_2133; tryptophan synthase beta chain: GTNG_2134.
Pyridoxamine phosphate <=> Pyridoxamine. ATP + Pyridoxamine <=> ADP + Pyridoxamine phosphate (R02493, EC 2.7.1.35). Catalysed by pyridoxine kinase: GTNG_3383.
D-Gluconic acid <=> 6-Phospho-D-gluconate. ATP + D-Gluconic acid <=> ADP + 6-Phospho-D-gluconate (R01737, EC 2.7.1.12). Catalysed by gluconokinase: GTNG_1836.
O-Phospho-L-serine <=> L-Cysteine. O-Phospho-L-serine + Hydrogen sulfide <=> L-Cysteine + Orthophosphate (R07274, EC 2.5.1.47). Catalysed by cysteine synthase: GTNG_0065, GTNG_1373.
Tryptamine <=> Indole-3-acetaldehyde. Tryptamine + H2O + Oxygen <=> Indole-3-acetaldehyde + Ammonia + Hydrogen peroxide (R02173, EC 1.4.3.4). Catalysed by monoamine oxidase: GTNG_0259.
Thymine <=> Thymidine. Thymidine + Orthophosphate <=> Thymine + 2-Deoxy-D-ribose 1-phosphate (R01570, EC 2.4.2.2). Catalysed by pyrimidine-nucleoside phosphorylase: GTNG_2243.
Thymidine <=> dTMP. ATP + Thymidine <=> ADP + dTMP (R01567, EC 2.7.1.21). Catalysed by thymidine kinase: tdk (GTNG_3325).
dTTP <=> dTMP. dTTP + H2O <=> dTMP + Diphosphate (R11323, EC 3.6.1.-). Catalysed by nucleoside triphosphate pyrophosphatase: maf.
Thymidine <=> dTMP. dTMP + H2O <=> Thymidine + Orthophosphate (R01569, EC 3.1.3.5, 3.1.3.-). Catalysed by 5'-nucleotidase: yunD; pyrimidine 5'-nucleotidase: GTNG_2386.
3-Hydroxypimeloyl-CoA <=> 3-Oxopimeloyl-CoA. 3-Hydroxypimeloyl-CoA + NAD+ <=> 3-Oxopimeloyl-CoA + NADH + H+ (R05305, EC 1.1.1.35). Catalysed by 3-hydroxyacyl-CoA dehydrogenase: GTNG_2960.
3-Oxopimeloyl-CoA <=> Glutaryl-CoA. 3-Oxopimeloyl-CoA + CoA <=> Glutaryl-CoA + Acetyl-CoA (R05586, EC 2.3.1.16). Catalysed by acetyl-CoA acyltransferase: GTNG_1175, GTNG_2959.
Biotin <=> Biotinyl-5'-AMP. ATP + Biotin <=> Diphosphate + Biotinyl-5'-AMP (R01074, EC 6.3.4.15). Catalysed by BirA family transcriptional regulator, biotin operon repressor / biotin---[acetyl-CoA-carboxylase] ligase: GTNG_2114.
Biotinyl-5'-AMP <=> Holo-[carboxylase]. Biotinyl-5'-AMP + Apo-[carboxylase] <=> AMP + Holo-[carboxylase] (R05145, EC 6.3.4.15). Catalysed by BirA family transcriptional regulator, biotin operon repressor / biotin---[acetyl-CoA-carboxylase] ligase: GTNG_2114.
Allantoate <=> (S)-Ureidoglycine. Allantoate + H2O <=> (S)-Ureidoglycine + Ammonia + CO2 (R02423, EC 3.5.3.9). Catalysed by allantoate deiminase: GTNG_3186.
Starch <=> Dextrin. Starch <=> Dextrin + Maltose (R02112, EC 3.2.1.133). Catalysed by cyclomaltodextrinase / maltogenic alpha-amylase / neopullulanase: GTNG_0610.
Cyclomaltodextrin <=> Maltodextrin. Cyclomaltodextrin + H2O <=> Maltodextrin (R03122, EC 3.2.1.54). Catalysed by cyclomaltodextrinase / maltogenic alpha-amylase / neopullulanase: GTNG_0610.
Maltodextrin <=> Maltose. Maltodextrin + H2O <=> Maltose (R11262, EC 3.2.1.133). Catalysed by cyclomaltodextrinase / maltogenic alpha-amylase / neopullulanase: GTNG_0610.
Maltose <=> D-Glucose. Maltose + H2O <=> 2 D-Glucose (R00028, EC 3.2.1.20). Catalysed by alpha-glucosidase: GTNG_0528.
4a-Hydroxytetrahydrobiopterin <=> Dihydrobiopterin. 4a-Hydroxytetrahydrobiopterin <=> Dihydrobiopterin + H2O (R04734, EC 4.2.1.96). Catalysed by 4a-hydroxytetrahydrobiopterin dehydratase: GTNG_1882.
Tetrahydrobiopterin <=> 7,8-Dihydrobiopterin. Tetrahydrobiopterin + NADP+ <=> 7,8-Dihydrobiopterin + NADPH + H+ (R11765, EC 1.5.1.3). Catalysed by dihydrofolate reductase: GTNG_1670.
Tyramine <=> 4-Hydroxyphenylacetaldehyde. Tyramine + H2O + Oxygen <=> 4-Hydroxyphenylacetaldehyde + Ammonia + Hydrogen peroxide (R02382, EC 1.4.3.4). Catalysed by monoamine oxidase: GTNG_0259.
(2S)-3-Sulfolactaldehyde <=> (S)-3-Sulfolactate. (2S)-3-Sulfolactaldehyde + NAD+ + H2O <=> (S)-3-Sulfolactate + NADH + H+ (R11677, EC 1.2.1.97). Catalysed by 3-sulfolactaldehyde dehydrogenase: GTNG_1826.
Reduced FMN <=> FMN. Reduced FMN + NADP+ <=> FMN + NADPH + H+ (R05706, EC 1.5.1.38). Catalysed by FMN reductase: GTNG_2607; FMN reductase (NADPH): GTNG_1498.
L-Ribulose 5-phosphate <=> L-Ribulose. ATP + L-Ribulose <=> ADP + L-Ribulose 5-phosphate (R02439, EC 2.7.1.16). Catalysed by L-ribulokinase: araB.
Molybdoenzyme molybdenum cofactor <=> Guanylyl molybdenum cofactor. Molybdoenzyme molybdenum cofactor + GTP <=> Guanylyl molybdenum cofactor + Diphosphate (R11581, EC 2.7.7.77). Catalysed by molybdenum cofactor guanylyltransferase: mobA (GTNG_0645).
Molybdoenzyme molybdenum cofactor <=> Cytidylyl molybdenum cofactor. Molybdoenzyme molybdenum cofactor + CTP <=> Cytidylyl molybdenum cofactor + Diphosphate (R11582, EC 2.7.7.76). Catalysed by molybdenum cofactor cytidylyltransferase: GTNG_0356.
Dopamine <=> 3,4-Dihydroxyphenylacetaldehyde. Dopamine + H2O + Oxygen <=> 3,4-Dihydroxyphenylacetaldehyde + Ammonia + Hydrogen peroxide (R04300, EC 1.4.3.4). Catalysed by monoamine oxidase: GTNG_0259.
3-Methoxytyramine <=> 3-Methoxy-4-hydroxyphenylacetaldehyde. 3-Methoxytyramine + H2O + Oxygen <=> 3-Methoxy-4-hydroxyphenylacetaldehyde + Hydrogen peroxide + Ammonia (R04890, EC 1.4.3.4). Catalysed by monoamine oxidase: GTNG_0259.
5-Oxoproline <=> L-Glutamate. ATP + 5-Oxoproline + 2 H2O <=> ADP + Orthophosphate + L-Glutamate (R00251, EC 3.5.2.9). Catalysed by 5-oxoprolinase (ATP-hydrolysing) subunit A: GTNG_1353.
Propanoate <=> Propanoyl-CoA. ATP + Propanoate + CoA <=> AMP + Diphosphate + Propanoyl-CoA (R00925, EC 6.2.1.1). Catalysed by acetyl-CoA synthetase: GTNG_2686, GTNG_2696, GTNG_2711.
Propanoate <=> Propanoyl phosphate. ATP + Propanoate <=> ADP + Propanoyl phosphate (R01353, EC 2.7.2.1). Catalysed by acetate kinase: ackA.
D-Tagatose 6-phosphate <=> D-Tagatose 1,6-bisphosphate. D-Tagatose 6-phosphate + ATP <=> D-Tagatose 1,6-bisphosphate + ADP (R03236, EC 2.7.1.11). Catalysed by 6-phosphofructokinase 1: GTNG_2664.
D-Tagatose 6-phosphate <=> D-Tagatose 1,6-bisphosphate. CTP + D-Tagatose 6-phosphate <=> CDP + D-Tagatose 1,6-bisphosphate (R03237, EC 2.7.1.11). Catalysed by 6-phosphofructokinase 1: GTNG_2664.
D-Tagatose 6-phosphate <=> D-Tagatose 1,6-bisphosphate. UTP + D-Tagatose 6-phosphate <=> UDP + D-Tagatose 1,6-bisphosphate (R03238, EC 2.7.1.11). Catalysed by 6-phosphofructokinase 1: GTNG_2664.
D-Tagatose 6-phosphate <=> D-Tagatose 1,6-bisphosphate. ITP + D-Tagatose 6-phosphate <=> IDP + D-Tagatose 1,6-bisphosphate (R03239, EC 2.7.1.11). Catalysed by 6-phosphofructokinase 1: GTNG_2664.
myo-Inositol 4-phosphate <=> myo-Inositol. myo-Inositol 4-phosphate + H2O <=> myo-Inositol + Orthophosphate (R01186, EC 3.1.3.25). Catalysed by myo-inositol-1(or 4)-monophosphatase: GTNG_0933.
4-Aminobutyraldehyde <=> 4-Aminobutanoate. 4-Aminobutyraldehyde + NADP+ + H2O <=> 4-Aminobutanoate + NADPH + H+ (R01986, EC 1.2.1.3). Catalysed by aldehyde dehydrogenase (NAD+): GTNG_0293, paaZ.
4-Aminobutyraldehyde <=> 4-Aminobutanoate. 4-Aminobutyraldehyde + NAD+ + H2O <=> 4-Aminobutanoate + NADH + H+ (R02549, EC 1.2.1.3). Catalysed by aldehyde dehydrogenase (NAD+): GTNG_0293, paaZ.
5-Hydroxy-N-formylkynurenine <=> 5-Hydroxykynurenine. 5-Hydroxy-N-formylkynurenine + H2O <=> 5-Hydroxykynurenine + Formate (R04911, EC 3.5.1.9). Catalysed by arylformamidase: GTNG_2265, GTNG_3169.
L-Noradrenaline <=> 3,4-Dihydroxymandelaldehyde. L-Noradrenaline + H2O + Oxygen <=> 3,4-Dihydroxymandelaldehyde + Ammonia + Hydrogen peroxide (R02532, EC 1.4.3.4). Catalysed by monoamine oxidase: GTNG_0259.
3,4-Dihydroxymandelaldehyde <=> L-Adrenaline. L-Adrenaline + H2O + Oxygen <=> 3,4-Dihydroxymandelaldehyde + Methylamine + Hydrogen peroxide (R02919, EC 1.4.3.4). Catalysed by monoamine oxidase: GTNG_0259.
L-Metanephrine <=> 3-Methoxy-4-hydroxyphenylglycolaldehyde. L-Metanephrine + H2O + Oxygen <=> 3-Methoxy-4-hydroxyphenylglycolaldehyde + Hydrogen peroxide + Methylamine (R04894, EC 1.4.3.4). Catalysed by monoamine oxidase: GTNG_0259.
L-Normetanephrine <=> 3-Methoxy-4-hydroxyphenylglycolaldehyde. L-Normetanephrine + H2O + Oxygen <=> 3-Methoxy-4-hydroxyphenylglycolaldehyde + Ammonia + Hydrogen peroxide (R04893, EC 1.4.3.4). Catalysed by monoamine oxidase: GTNG_0259.
L-Glutamate 5-semialdehyde <=> L-Glutamate. L-Glutamate 5-semialdehyde + NAD+ + H2O <=> L-Glutamate + NADH + H+ (R00245, EC 1.2.1.88). Catalysed by 1-pyrroline-5-carboxylate dehydrogenase: GTNG_0169.
3'-Phosphoadenylyl sulfate <=> Adenylyl sulfate. 3'-Phosphoadenylyl sulfate + H2O <=> Adenylyl sulfate + Orthophosphate (R00508, EC 3.1.3.7). Catalysed by bifunctional oligoribonuclease and PAP phosphatase NrnA: GTNG_2671.
D-Galactose <=> D-Tagatose (R13545, EC 5.3.1.4). Catalysed by L-arabinose isomerase: araA.
Arabinan <=> L-Arabinose. Arabinan + H2O <=> Arabinan + L-Arabinose (R01762, EC 3.2.1.55). Catalysed by alpha-L-arabinofuranosidase: GTNG_1791.
Raffinose <=> Sucrose. Raffinose + H2O <=> D-Galactose + Sucrose (R01103, EC 3.2.1.22). Catalysed by alpha-galactosidase: GTNG_2088.
Melibiose <=> D-Glucose. Melibiose + H2O <=> D-Galactose + D-Glucose (R01101, EC 3.2.1.22). Catalysed by alpha-galactosidase: GTNG_2088.
D-Gal alpha 1->6D-Gal alpha 1->6D-Glucose <=> D-Galactose. D-Gal alpha 1->6D-Gal alpha 1->6D-Glucose + H2O <=> D-Galactose + Melibiose (R05549, EC 3.2.1.22). Catalysed by alpha-galactosidase: GTNG_2088.
Raffinose <=> Stachyose. Stachyose + H2O <=> Raffinose + D-Galactose (R03634, EC 3.2.1.22). Catalysed by alpha-galactosidase: GTNG_2088.
sn-Glycerol 3-phosphate <=> Glycerone phosphate. sn-Glycerol 3-phosphate + NAD+ <=> Glycerone phosphate + NADH + H+ (R00842, EC 1.1.1.94). Catalysed by glycerol-3-phosphate dehydrogenase (NAD(P)+): gpsA (GTNG_2153).
sn-Glycerol 3-phosphate <=> Glycerone phosphate. sn-Glycerol 3-phosphate + NADP+ <=> Glycerone phosphate + NADPH + H+ (R00844, EC 1.1.1.94). Catalysed by glycerol-3-phosphate dehydrogenase (NAD(P)+): gpsA.
sn-Glycerol 3-phosphate <=> Glycerol. ATP + Glycerol <=> ADP + sn-Glycerol 3-phosphate (R00847, EC 2.7.1.30). Catalysed by glycerol kinase: glpK (GTNG_1216).
sn-Glycerol 3-phosphate <=> Glycerone phosphate. sn-Glycerol 3-phosphate + FAD <=> Glycerone phosphate + FADH2 (R00848, EC 1.1.5.3). Catalysed by glycerol-3-phosphate dehydrogenase: glpD (GTNG_2089).
sn-Glycerol 3-phosphate <=> 1-Acyl-sn-glycerol 3-phosphate. Acyl phosphate + sn-Glycerol 3-phosphate <=> 1-Acyl-sn-glycerol 3-phosphate + Orthophosphate (R12241, EC 2.3.1.275). Catalysed by acyl phosphate:glycerol-3-phosphate acyltransferase: GTNG_1662.
1,2-Diacyl-sn-glycerol <=> Phosphatidate. ATP + 1,2-Diacyl-sn-glycerol <=> ADP + Phosphatidate (R02240, EC 2.7.1.107). Catalysed by diacylglycerol kinase (ATP): GTNG_0297.
1,2-Diacyl-sn-glycerol <=> 3-D-Glucosyl-1,2-diacylglycerol. UDP-glucose + 1,2-Diacyl-sn-glycerol <=> UDP + 3-D-Glucosyl-1,2-diacylglycerol (R02689, EC 2.4.1.315). Catalysed by processive 1,2-diacylglycerol beta-glucosyltransferase: GTNG_0197, GTNG_1745.
3-D-Glucosyl-1,2-diacylglycerol <=> Diglucosyldiacylglycerol. 3-D-Glucosyl-1,2-diacylglycerol + UDP-glucose <=> Diglucosyldiacylglycerol + UDP (R04377, EC 2.4.1.315). Catalysed by processive 1,2-diacylglycerol beta-glucosyltransferase: GTNG_0197, GTNG_1745.
Diglucosyldiacylglycerol <=> Glycerophosphoglycoglycerolipid. Phosphatidylglycerol + Diglucosyldiacylglycerol <=> 1,2-Diacyl-sn-glycerol + Glycerophosphoglycoglycerolipid (R05081, EC 2.7.8.20). Catalysed by lipoteichoic acid synthase: GTNG_0189.
